Organism: Mus musculus
Category: Metabolic
Propagated by homology from PW023839

Reactions among these elements
1. Dihydroxyacetone phosphate + NADH => Glycerol 3-phosphate + NAD; catalyst: Glycerol-3-phosphate dehydrogenase [NAD(+)], cytoplasmic (Gpd1)
2. Gondoyl-CoA + Glycerol 3-phosphate => Coenzyme A + LysoPA(20:1(11Z)/0:0); catalyst: Glycerol-3-phosphate acyltransferase (Gpam)
3. LysoPA(20:1(11Z)/0:0) + Clupanodonoyl-CoA => Coenzyme A + PA(20:1(11Z)/22:5(7Z,10Z,13Z,16Z,19Z)); catalyst: 1-Acyl-sn-glycerol-3-phosphate acyltransferase (Agpat2)
4. PA(20:1(11Z)/22:5(7Z,10Z,13Z,16Z,19Z)) + Water => DG(20:1(11Z)/22:5(7Z,10Z,13Z,16Z,19Z)/0:0) + Phosphate; catalyst: Phosphatidate phosphatase (Lpin1)
5. DG(20:1(11Z)/22:5(7Z,10Z,13Z,16Z,19Z)/0:0) + Erucoyl-CoA => TG(20:1(11Z)/22:5(7Z,10Z,13Z,16Z,19Z)/22:1(13Z)) + Coenzyme A; catalyst: Diacylglycerol O-acyltransferase

Proteins
Glycerol-3-phosphate dehydrogenase [NAD(+)], cytoplasmic (Gpd1, P13707); Glycerol-3-phosphate dehydrogenase [NAD(+)], cytoplasmic (Gpd1, Q5DTS5); Glycerol-3-phosphate acyltransferase; 1-acyl-sn-glycerol-3-phosphate acyltransferase

Genes in the diagram
Gpam, Agpat1, Lpin1, Dgat1

Metabolites
Clupanodonoyl-CoA; Coenzyme A; DG(20:1(11Z)/22:5(7Z,10Z,13Z,16Z,19Z)/0:0); Dihydroxyacetone phosphate; Erucoyl-CoA; Glycerol 3-phosphate; Gondoyl-CoA; Hydrogen Ion; LysoPA(20:1(11Z)/0:0); NAD; NADH; PA(20:1(11Z)/22:5(7Z,10Z,13Z,16Z,19Z)); Phosphate; TG(20:1(11Z)/22:5(7Z,10Z,13Z,16Z,19Z)/22:1(13Z)); Water

Description
A triglyceride (TG, triacylglycerol, TAG, or triacylglyceride) is an ester derived from glycerol and three fatty acids. Triglycerides are the main constituents of body fat in humans and other animals, as well as vegetable fat. They are also present in the blood to enable the bidirectional transference of adipose fat and blood glucose from the liver, and are a major component of human skin oils. (Wikipedia) De novo biosynthesis of triglycerides is also known as the phosphatidic acid pathway, and it is mainly associated with the liver and adipose tissue. All membrane-localized enzymes are coloured dark green in the image. First, dihydroxyacetone phosphate (or glycerone phosphate) from glycolysis is used by the cytosolic enzyme glycerol-3-phosphate dehydrogenase [NAD(+)] to synthesize sn-glycerol 3-phosphate. Second, the mitochondrial outer membrane enzyme glycerol-3-phosphate acyltransferase esterifies an acyl-group to the sn-1 position of sn-glycerol 3-phosphate to form 1-acyl-sn-glycerol 3-phosphate (lysophosphatidic acid or LPA). The next three steps are localized to the endoplasmic reticulum membrane. The enzyme 1-acyl-sn-glycerol-3-phosphate acyltransferase converts LPA into phosphatidic acid (1,2-diacyl-sn-glycerol 3-phosphate) by esterifying an acyl-group to the sn-2 position of the glycerol backbone. Next, magnesium-dependent phosphatidate phosphatase catalyzes the conversion of phosphatidic acid into diacylglycerol. Last, the enzyme diacylglycerol O-acyltransferase synthesizes triacylglycerol from diacylglycerol and a fatty acyl-CoA.

Pathway: De Novo Triacylglycerol Biosynthesis TG(20:1(11Z)/22:5(7Z,10Z,13Z,16Z,19Z)/22:1(13Z)) (PW138074)